gapfilled_cpd15500_c0 (C-CoMP-STC/GEM-mit1002): Reactions with no subsystem (part 1 of 2)
Organism: an organism or community that the file does not name
319 reactions and 235 genes.

1. FACOAL160(ISO), EC 6.2.1.3
   ATP + CoA + fa6 → PPi + AMP + fa6coa  (cytosol)
   Genes: 2502 or 3251 or 2279 or 2454 or 744 or 2455 or 781

2. isohexadecanoyl-glycerol-3-phosphate O-acyltransferase, EC 2.3.1.15
   Glycerol-3-phosphate + fa6coa → CoA + 1-isohexadecanoyl-sn-glycerol 3-phosphate  (cytosol)
   Genes: 3918

3. [Acyl-carrier-protein] acetyltransferase
   CoA + Myristoyl-ACP ⇌ Myristoyl-CoA + ACP  (cytosol)
   Genes: 1663

4. myristoyl-CoA hydrolase, EC 3.1.2.2
   H2O + Myristoyl-CoA → CoA + H+ + Myristic acid  (cytosol)
   Genes: 1938

5. Lysophospholipase L2 (2-acylglycerophosphoethanolamine, n-C14:0), EC 3.1.1.5
   H2O + 2-Acyl-sn-glycero-3-phosphoethanolamine tetradecanoyl ⇌ H+ + Glycerophosphoethanolamine + Myristic acid  (cytosol)
   Genes: 465 or 1262 or 2939

6. Lysophospholipase L1 (2-acylglycerophosphoethanolamine, n-C16:1) (periplasm), EC 3.1.1.5
   H2O + 1-Acyl-sn-glycero-3-phosphoethanolamine hexadec-9-enoyl ⇌ H+ + Glycerophosphoethanolamine + hexadecenoate  (cytosol)
   Genes: 465 or 1262 or 2939

7. Lysophospholipase L2 (2-acylglycerophosphoethanolamine, n-C12:0), EC 3.1.1.5
   H2O + 2-Acyl-sn-glycero-3-phosphoethanolamine dodecanoyl ⇌ H+ + Glycerophosphoethanolamine + ddca  (cytosol)
   Genes: 465 or 1262 or 2939

8. Lysophospholipase L1 (2-acylglycerophosphoethanolamine, n-C18:1) (periplasm), EC 3.1.1.5
   H2O + L-2-Lysophosphatidylethanolamine ⇌ H+ + Glycerophosphoethanolamine + octadecenoate  (cytosol)
   Genes: 465 or 1262 or 2939

9. Lysophospholipase L2 (2-acylglycerophosphoethanolamine, n-C16:0), EC 3.1.1.5
   H2O + 2-Acyl-sn-glycero-3-phosphoethanolamine (n-C16:0) ⇌ H+ + Palmitate + Glycerophosphoethanolamine  (cytosol)
   Genes: 465 or 1262 or 2939

10. Lysophospholipase L1 (2-acylglycerophosphotidate, n-C16:0) (periplasm), EC 3.1.1.5
   H2O + 1-hexadecanoyl-sn-glycerol 3-phosphate ⇌ 2 H+ + Glycerol-3-phosphate + Palmitate  (cytosol)
   Genes: 465 or 1262 or 2939

11. isopentadecanoyl-CDPdiacylglycerol:sn-glycerol-3-phosphate 3-phosphatidyltransferase, EC 2.7.8.5
   Glycerol-3-phosphate + CDP-1,2-diisopentadecanoylglycerol ⇌ CMP + Diisopentadecanoylphosphatidylglycerophosphate  (cytosol)
   Genes: 2069

12. isopentadecanoyl-Phosphatidylglycerophosphate phosphohydrolase, EC 3.1.3.27
   H2O + Diisopentadecanoylphosphatidylglycerophosphate → Phosphate + H+ + Diisopentadecanoylphosphatidylglycerol  (cytosol)
   Genes: 2604

13. anteisopentadecanoyl-glycerol-3-phosphate O-acyltransferase, EC 2.3.1.15
   Glycerol-3-phosphate + fa4coa → CoA + 1-anteisopentadecanoyl-sn-glycerol 3-phosphate  (cytosol)
   Genes: 3918

14. isoheptadecanoyl-glycerol-3-phosphate O-acyltransferase, EC 2.3.1.15
   Glycerol-3-phosphate + fa11coa → CoA + 1-isoheptadecanoyl-sn-glycerol 3-phosphate  (cytosol)
   Genes: 3918

15. Lysophospholipase L2 (2-acylglycerophosphotidate, n-C12:0), EC 3.1.1.5
   H2O + 2-dodecanoyl-sn-glycerol 3-phosphate ⇌ 2 H+ + Glycerol-3-phosphate + ddca  (cytosol)
   Genes: 465 or 1262 or 2939

16. Lysophospholipase L1 (2-acylglycerophosphotidate, n-C12:0) (periplasm), EC 3.1.1.5
   H2O + 1-dodecanoyl-sn-glycerol 3-phosphate ⇌ H+ + Glycerol-3-phosphate + ddca  (cytosol)
   Genes: 465 or 1262 or 2939

17. Lysophospholipase L2 (2-acylglycerophosphotidate, n-C18:1), EC 3.1.1.5
   H2O + 2-octadec-11-enoyl-sn-glycerol 3-phosphate ⇌ 2 H+ + Glycerol-3-phosphate + octadecenoate  (cytosol)
   Genes: 465 or 1262 or 2939

18. Lysophospholipase L1 (2-acylglycerophosphotidate, n-C18:1) (periplasm), EC 3.1.1.5
   H2O + 1-octadec-11-enoyl-sn-glycerol 3-phosphate ⇌ 2 H+ + Glycerol-3-phosphate + octadecenoate  (cytosol)
   Genes: 465 or 1262 or 2939

19. anteisopentadecanoyl-CDPdiacylglycerol:sn-glycerol-3-phosphate 3-phosphatidyltransferase, EC 2.7.8.5
   Glycerol-3-phosphate + CDP-1,2-dianteisopentadecanoylglycerol ⇌ CMP + Dianteisopentadecanoylphosphatidylglycerophosphate  (cytosol)
   Genes: 2069

20. anteisopentadecanoyl-Phosphatidylglycerophosphate phosphohydrolase, EC 3.1.3.27
   H2O + Dianteisopentadecanoylphosphatidylglycerophosphate → Phosphate + H+ + Dianteisopentadecanoylphosphatidylglycerol  (cytosol)
   Genes: 2604

21. glycerol-3-phosphate acyltransferase (C18:0), EC 2.3.1.15
   H+ + Glycerol-3-phosphate + Octadecanoyl-ACP → ACP + 1-octadecanoyl-sn-glycerol 3-phosphate  (cytosol)
   Genes: 3918

22. stearyl-ACP:[acyl-carrier-protein] transferase, EC 2.3.1.3
   CoA + H+ + Octodecanoyl-ACP ⇌ strcoa + ACP  (cytosol)
   Genes: 1663

23. acyl-[acyl-carrier-protein] synthetase  (n-C16:1), EC 6.2.1.20
   ATP + ACP + hexadecenoate → PPi + AMP + 2 H+ + Hexadecenoyl-ACP  (cytosol)
   Genes: 1665

24. glycerol-3-phosphate acyltransferase (C16:1), EC 2.3.1.15
   2 H+ + Glycerol-3-phosphate + Hexadecenoyl-ACP → ACP + 1-hexadec-9-enoyl-sn-glycerol 3-phosphate  (cytosol)
   Genes: 3918

25. laurate-[acyl-carrier-protein] ligase, EC 6.2.1.20
   ATP + ddca + ACP → PPi + AMP + H+ + Dodecanoyl-ACP  (cytosol)
   Genes: 1665

26. glycerol-3-phosphate acyltransferase (C12:0), EC 2.3.1.15
   Glycerol-3-phosphate + Dodecanoyl-ACP → ACP + 1-dodecanoyl-sn-glycerol 3-phosphate  (cytosol)
   Genes: 3918 or 1665

27. acyl-[acyl-carrier-protein] synthetase  (n-C14:1), EC 6.2.1.20
   ATP + ACP + tetradecenoate → PPi + AMP + 2 H+ + Tetradecenoyl-ACP  (cytosol)
   Genes: 1665

28. glycerol-3-phosphate acyltransferase (C14:1), EC 2.3.1.15
   2 H+ + Glycerol-3-phosphate + Tetradecenoyl-ACP → ACP + 1-tetradec-7-enoyl-sn-glycerol 3-phosphate  (cytosol)
   Genes: 1665 or 3918

29. GramNegativeBiomass
   0.031 DNA + 0.563 Protein + 0.21 mRNA + 0.00280458 CoA + 0.00280458 ACP + 0.00280458 NAD + 0.00280458 NADP + 0.00280458 K+ + 0.00280458 Mg + 0.00280458 fe3 + 0.00280458 Ca2+ + 0.00280458 Cl- + 0.00280458 Co2+ + 0.00280458 Cu2+ + 0.00280458 FAD + 0.00280458 Fe2+ + 0.00280458 Mn2+ + 0.00280458 Sulfate + 0.00280458 Zn2+ + 0.00280458 Pyridoxal phosphate + 0.00280458 Riboflavin + 0.00280458 S-Adenosyl-L-methionine + 0.00280458 10-Formyltetrahydrofolate + 0.00280458 Tetrahydrofolate + 0.00280458 5-Methyltetrahydrofolate + 0.00280458 GSH + 0.00280458 Heme + 0.00280458 Siroheme + 0.00280458 Spermidine + 0.00280458 Putrescine + 0.00280458 TPP + 0.00280458 Ubiquinone-8 + 0.00280458 2-Demethylmenaquinone 8 + 0.00280458 Menaquinone 8 + 0.00280458 Calomide + 0.00280458 BIOT + 0.00280458 UDP-N-acetylglucosamine + 0.00280458 FMN + 0.0311018 Stearoylcardiolipin (B. subtilis) + 0.0311018 Phosphatidylglycerol dioctadecanoyl + 0.0311018 phosphatidylethanolamine dioctadecanoyl + 0.0250024 core oligosaccharide lipid A + 0.0250024 Bactoprenyl diphosphate + 0.0250024 Peptidoglycan polymer (n subunits) + 40 ATP + 40 H2O → 0.00280458 apo-ACP + 39.9972 Phosphate + 0.00280458 Dimethylbenzimidazole + 0.00280458 Cobinamide + 0.0250024 Peptidoglycan polymer (n-1 subunits) + 40 ADP + 40 H+ + Biomass  (cytosol)

30. Peptidoglycan subunit synthesis
   Undecaprenyl-diphospho-N-acetylmuramoyl--N-acetylglucosamine-L-ala-D-glu-meso-2-6-diaminopimeloyl-D-ala-D-ala + Peptidoglycan polymer (n-1 subunits) ⇌ Bactoprenyl diphosphate + Peptidoglycan polymer (n subunits)  (cytosol)
   Genes: 392 or 438

31. Lysophospholipase L1 (2-acylglycerophosphotidate, n-C14:1) (periplasm), EC 3.1.1.5
   H2O + 1-tetradec-7-enoyl-sn-glycerol 3-phosphate → 2 H+ + Glycerol-3-phosphate + tetradecenoate  (cytosol)
   Genes: 465 or 1262 or 2939

32. Phosphatidylglycerol synthase (n-C16:0), EC 2.7.8.5
   Glycerol-3-phosphate + CDP-1,2-dihexadecanoylglycerol ⇌ CMP + Phosphatidylglycerophosphate dihexadecanoyl  (cytosol)
   Genes: 2069

33. phosphatidylglycerol phosphate phosphatase (n-C16:0), EC 3.1.3.27
   H2O + Phosphatidylglycerophosphate dihexadecanoyl → Phosphate + H+ + Phosphatidylglycerol dihexadecanoyl  (cytosol)
   Genes: 2604

34. apolipoprotein N-acyltransferase (phosphatidylglycerol, periplasm)
   applipoprotein + Phosphatidylglycerol dihexadecanoyl ⇌ H+ + Lipoprotein + 2-Acyl-sn-glycero-3-phosphoglycerol hexadecanoyl  (cytosol)
   Genes: 1423

35. apolipoprotein N-acyltransferase (phosphatidylethanolamine, periplasm)
   applipoprotein + phosphatidylethanolamine dihexadecanoyl ⇌ H+ + Lipoprotein + 2-Acyl-sn-glycero-3-phosphoethanolamine (n-C16:0)  (cytosol)
   Genes: 1423

36. Lysophospholipase L2 (2-acylglycerophosphoglycerol, n-C16:0), EC 3.1.1.5
   H2O + 2-Acyl-sn-glycero-3-phosphoglycerol hexadecanoyl ⇌ H+ + Palmitate + Glycerophosphoglycerol  (cytosol)
   Genes: 465 or 1262 or 2939

37. Lysophospholipase L2 (2-acylglycerophosphotidate, n-C16:0), EC 3.1.1.5
   H2O + 2-hexadecanoyl-sn-glycerol 3-phosphate ⇌ 2 H+ + Glycerol-3-phosphate + Palmitate  (cytosol)
   Genes: 465 or 1262 or 2939

38. Phosphatidylglycerol synthase (n-C18:1), EC 2.7.8.5
   Glycerol-3-phosphate + CDP-1,2-dioctadec-11-enoylglycerol ⇌ CMP + Phosphatidylglycerophosphate dioctadec-11-enoyl  (cytosol)
   Genes: 2069

39. phosphatidylglycerol phosphate phosphatase (n-C18:1), EC 3.1.3.27
   H2O + Phosphatidylglycerophosphate dioctadec-11-enoyl → Phosphate + H+ + Phosphatidylglycerol dioctadec-11-enoyl  (cytosol)
   Genes: 2604

40. Lysophospholipase L2 (2-acylglycerophosphotidate, n-C18:0), EC 3.1.1.5
   H2O + 2-octadecanoyl-sn-glycerol 3-phosphate ⇌ 2 H+ + Glycerol-3-phosphate + ocdca  (cytosol)
   Genes: 465 or 1262 or 2939

41. isopentadecanoyl-glycerol-3-phosphate O-acyltransferase, EC 2.3.1.15
   Glycerol-3-phosphate + fa3coa → CoA + 1-isopentadecanoyl-sn-glycerol 3-phosphate  (cytosol)
   Genes: 3918

42. Lysophospholipase L1 (2-acylglycerophosphotidate, n-C18:0) (periplasm), EC 3.1.1.5
   H2O + 1-octadecanoyl-sn-glycerol 3-phosphate ⇌ H+ + Glycerol-3-phosphate + ocdca  (cytosol)
   Genes: 465 or 1262 or 2939

43. isohexadecanoyl-CDPdiacylglycerol:sn-glycerol-3-phosphate 3-phosphatidyltransferase, EC 2.7.8.5
   Glycerol-3-phosphate + CDP-1,2-diisohexadecanoylglycerol ⇌ CMP + Diisohexadecanoylphosphatidylglycerophosphate  (cytosol)
   Genes: 2069

44. isohexadecanoyl-Phosphatidylglycerophosphate phosphohydrolase, EC 3.1.3.27
   H2O + Diisohexadecanoylphosphatidylglycerophosphate → Phosphate + H+ + Diisohexadecanoylphosphatidylglycerol  (cytosol)
   Genes: 2604

45. Lysophospholipase L2 (2-acylglycerophosphotidate, n-C16:1), EC 3.1.1.5
   H2O + 2-hexadec-9-enoyl-sn-glycerol 3-phosphate ⇌ 2 H+ + Glycerol-3-phosphate + hexadecenoate  (cytosol)
   Genes: 465 or 1262 or 2939

46. glycerol-3-phosphate dehydrogenase (menaquinone-8), EC 1.1.99.5
   Glycerol-3-phosphate + Menaquinone 8 → Glycerone-phosphate + Menaquinol 8  (cytosol)
   Genes: 193

47. Glycerone phosphate phosphohydrolase (alkaline optimum), EC 3.1.3.1, 3.1.3.2
   H2O + Glycerone-phosphate → Phosphate + Glycerone  (cytosol)
   Genes: 2338 or 2948 or 2731

48. fumarate reductase, EC 1.3.99.1
   Fumarate + Menaquinol 8 ⇌ Succinate + Menaquinone 8  (cytosol)
   Genes: 1866 and 1865

49. fumarate reductase, EC 1.3.99.1
   Fumarate + 2-Demethylmenaquinol 8 ⇌ Succinate + 2-Demethylmenaquinone 8  (cytosol)
   Genes: 1866 and 1865

50. quinone reductase, EC 1.6.5.2, 1.6.5.3
   NADH + H+ + 2-Demethylmenaquinone 8 → NAD + 2-Demethylmenaquinol 8  (cytosol)
   Genes: 3764

51. S-adenosylmethione:2-demethylmenaquinone methyltransferase
   S-Adenosyl-L-methionine + 2-Demethylmenaquinone 8 → S-Adenosyl-homocysteine + H+ + Menaquinone 8  (cytosol)

52. NADH dehydrogenase (menaquinone-8 & 0 protons), EC 1.6.5.3
   NADH + H+ + Menaquinone 8 → NAD + Menaquinol 8  (cytosol)
   Genes: 3764

53. dihydroorotic acid (menaquinone-8), EC 1.3.3.1
   S-Dihydroorotate + Menaquinone 8 → Orotate + Menaquinol 8  (cytosol)
   Genes: 1954

54. L-Lactate dehydrogenase (menaquinone), EC 1.1.2.3
   L-Lactate + Menaquinone 8 → Pyruvate + Menaquinol 8  (cytosol)
   Genes: 3189 or 3602 or 3221

55. UTP:pyruvate 2-O-phosphotransferase, EC 2.7.1.40
   Pyruvate + UTP → UDP + Phosphoenolpyruvate + H+  (cytosol)
   Genes: 2326

56. CTP:pyruvate 2-O-phosphotransferase, EC 2.7.1.40
   Pyruvate + CTP → Phosphoenolpyruvate + H+ + CDP  (cytosol)
   Genes: 2326

57. Phosphatidylglycerol synthase (n-C18:0), EC 2.7.8.5
   Glycerol-3-phosphate + CDP-1,2-dioctadecanoylglycerol ⇌ CMP + Phosphatidylglycerophosphate dioctadecanoyl  (cytosol)
   Genes: 2069

58. phosphatidylglycerol phosphate phosphatase (n-C18:0), EC 3.1.3.27
   H2O + Phosphatidylglycerophosphate dioctadecanoyl → Phosphate + H+ + Phosphatidylglycerol dioctadecanoyl  (cytosol)
   Genes: 2604

59. glycerol-3-phosphate acyltransferase (C14:0), EC 2.3.1.15
   Glycerol-3-phosphate + Myristoyl-ACP → ACP + 1-tetradecanoyl-sn-glycerol 3-phosphate  (cytosol)
   Genes: 3918

60. 1-tetradecanoyl-sn-glycerol 3-phosphate O-acyltransferase (n-C14:0), EC 2.3.1.51
   H+ + Myristoyl-ACP + 1-tetradecanoyl-sn-glycerol 3-phosphate → ACP + 1,2-ditetradecanoyl-sn-glycerol 3-phosphate  (cytosol)
   Genes: 3084

61. CDP-diacylglycerol synthetase (n-C14:0), EC 2.7.7.41
   CTP + 1,2-ditetradecanoyl-sn-glycerol 3-phosphate → PPi + H+ + CDP-1,2-ditetradecanoylglycerol  (cytosol)
   Genes: 983

62. Phosphatidylserine syntase (n-C14:0), EC 2.7.8.8
   L-Serine + CDP-1,2-ditetradecanoylglycerol → CMP + 2 H+ + phosphatidylserine ditetradecanoyl  (cytosol)
   Genes: 2578

63. Phosphatidylserine decarboxylase (n-C14:0), EC 4.1.1.65
   2 H+ + phosphatidylserine ditetradecanoyl → CO2 + phosphatidylethanolamine ditetradecanoyl  (cytosol)
   Genes: 480

64. Phosphatidylglycerol synthase (n-C14:0), EC 2.7.8.5
   Glycerol-3-phosphate + CDP-1,2-ditetradecanoylglycerol ⇌ CMP + Phosphatidylglycerophosphate ditetradecanoyl  (cytosol)
   Genes: 2069

65. phosphatidylglycerol phosphate phosphatase (n-C14:0), EC 3.1.3.27
   H2O + Phosphatidylglycerophosphate ditetradecanoyl → Phosphate + H+ + Phosphatidylglycerol ditetradecanoyl  (cytosol)
   Genes: 2604

66. Lysophospholipase L1 (2-acylglycerophosphotidate, n-C14:0) (periplasm), EC 3.1.1.5
   H2O + 1-tetradecanoyl-sn-glycerol 3-phosphate ⇌ H+ + Glycerol-3-phosphate + Myristic acid  (cytosol)
   Genes: 465 or 1262 or 2939

67. isotetradecanoyl-glycerol-3-phosphate O-acyltransferase, EC 2.3.1.15
   Glycerol-3-phosphate + fa1coa → CoA + 1-isotetradecanoyl-sn-glycerol 3-phosphate  (cytosol)
   Genes: 3918

68. myristoyl-glycerol-3-phosphate O-acyltransferase, EC 2.3.1.15
   Glycerol-3-phosphate + Myristoyl-CoA → CoA + 1-tetradecanoyl-sn-glycerol 3-phosphate  (cytosol)
   Genes: 3918

69. glycerol-3-phosphate acyltransferase (C18:1), EC 2.3.1.15
   2 H+ + Glycerol-3-phosphate + Octadecenoyl-ACP → ACP + 1-octadec-11-enoyl-sn-glycerol 3-phosphate  (cytosol)
   Genes: 3918

70. 1-octadec-7-enoyl-sn-glycerol 3-phosphate O-acyltransferase (n-C18:1), EC 2.3.1.51
   H+ + Octadecenoyl-ACP + 1-octadec-11-enoyl-sn-glycerol 3-phosphate → ACP + 1,2-dioctadec-11-enoyl-sn-glycerol 3-phosphate  (cytosol)
   Genes: 3084

71. diacylglycerol kinase (n-C18:1), EC 2.7.1.107
   ATP + 1,2-Diacyl-sn-glycerol dioctadec-11-enoyl ⇌ ADP + 1,2-dioctadec-11-enoyl-sn-glycerol 3-phosphate  (cytosol)
   Genes: 2042 or 292

72. CDP-diacylglycerol synthetase (n-C18:1), EC 2.7.7.41
   CTP + 1,2-dioctadec-11-enoyl-sn-glycerol 3-phosphate → PPi + H+ + CDP-1,2-dioctadec-11-enoylglycerol  (cytosol)
   Genes: 983

73. Phosphatidylserine syntase (n-C18:1), EC 2.7.8.8
   L-Serine + CDP-1,2-dioctadec-11-enoylglycerol → CMP + 2 H+ + phosphatidylserine dioctadec-11-enoyl  (cytosol)
   Genes: 2578

74. Phosphatidylserine decarboxylase (n-C18:1), EC 4.1.1.65
   2 H+ + phosphatidylserine dioctadec-11-enoyl → CO2 + phosphatidylethanolamine dioctadec-11-enoyl  (cytosol)
   Genes: 480

75. Phosphatidylglycerol synthase (n-C14:1), EC 2.7.8.5
   Glycerol-3-phosphate + CDP-1,2-ditetradec-7-enoylglycerol ⇌ CMP + Phosphatidylglycerophosphate ditetradec-7-enoyl  (cytosol)
   Genes: 2069

76. phosphatidylglycerol phosphate phosphatase (n-C14:1), EC 3.1.3.27
   H2O + Phosphatidylglycerophosphate ditetradec-7-enoyl → Phosphate + H+ + Phosphatidylglycerol ditetradec-7-enoyl  (cytosol)
   Genes: 2604

77. Lysophospholipase L2 (2-acylglycerophosphotidate, n-C14:0), EC 3.1.1.5
   H2O + 2-tetradecanoyl-sn-glycerol 3-phosphate ⇌ 2 H+ + Glycerol-3-phosphate + Myristic acid  (cytosol)
   Genes: 465 or 1262 or 2939

78. Glycerophosphodiester phosphodiesterase (Glycerophosphoserine), EC 3.1.4.46
   H2O + Glycerophosphoserine ⇌ L-Serine + H+ + Glycerol-3-phosphate  (cytosol)
   Genes: 478

79. isohexadecanoyl-CDPdiacylglycerol-serine O-phosphatidyltransferase, EC 2.7.8.8
   L-Serine + CDP-1,2-diisohexadecanoylglycerol → CMP + 2 H+ + Diisohexadecanoylphosphatidylserine  (cytosol)
   Genes: 2578

80. isohexadecanoyl-phosphatidylserine decarboxylase, EC 4.1.1.65
   2 H+ + Diisohexadecanoylphosphatidylserine → CO2 + Diisohexadecanoylphosphatidylethanolamine  (cytosol)
   Genes: 480

81. isotetradecanoyl-CDPdiacylglycerol-serine O-phosphatidyltransferase, EC 2.7.8.8
   L-Serine + CDP-1,2-diisotetradecanoylglycerol → CMP + 2 H+ + Diisotetradecanoylphosphatidylserine  (cytosol)
   Genes: 2578

82. isotetradecanoyl-phosphatidylserine decarboxylase, EC 4.1.1.65
   2 H+ + Diisotetradecanoylphosphatidylserine → CO2 + Diisotetradecanoylphosphatidylethanolamine  (cytosol)
   Genes: 480

83. Phosphatidylserine syntase (n-C16:1), EC 2.7.8.8
   L-Serine + CDP-1,2-dihexadec-9-enoylglycerol → CMP + 2 H+ + phosphatidylserine dihexadec-9-enoyl  (cytosol)
   Genes: 2578

84. Phosphatidylserine decarboxylase (n-C16:1), EC 4.1.1.65
   2 H+ + phosphatidylserine dihexadec-9-enoyl → CO2 + phosphatidylethanolamine dihexadec-9enoyl  (cytosol)
   Genes: 480

85. anteisopentadecanoyl-CDPdiacylglycerol-serine O-phosphatidyltransferase, EC 2.7.8.8
   L-Serine + CDP-1,2-dianteisopentadecanoylglycerol → CMP + 2 H+ + Dianteisopentadecanoylphosphatidylserine  (cytosol)
   Genes: 2578

86. anteisopentadecanoyl-phosphatidylserine decarboxylase, EC 4.1.1.65
   2 H+ + Dianteisopentadecanoylphosphatidylserine → CO2 + Dianteisopentadecanoylphosphatidylethanolamine  (cytosol)
   Genes: 480

87. anteisoheptadecanoyl-CDPdiacylglycerol-serine O-phosphatidyltransferase, EC 2.7.8.8
   L-Serine + CDP-1,2-dianteisoheptadecanoylglycerol → CMP + 2 H+ + Dianteisoheptadecanoylphosphatidylserine  (cytosol)
   Genes: 2578

88. anteisoheptadecanoyl-phosphatidylserine decarboxylase, EC 4.1.1.65
   2 H+ + Dianteisoheptadecanoylphosphatidylserine → CO2 + Dianteisoheptadecanoylphosphatidylethanolamine  (cytosol)
   Genes: 480

89. Phosphatidylserine syntase (n-C18:0), EC 2.7.8.8
   L-Serine + CDP-1,2-dioctadecanoylglycerol → CMP + 2 H+ + phosphatidylserine dioctadecanoyl  (cytosol)
   Genes: 2578

90. Phosphatidylserine decarboxylase (n-C18:0), EC 4.1.1.65
   2 H+ + phosphatidylserine dioctadecanoyl → CO2 + phosphatidylethanolamine dioctadecanoyl  (cytosol)
   Genes: 480

91. Phosphatidylserine syntase (n-C12:0), EC 2.7.8.8
   L-Serine + CDP-1,2-didodecanoylglycerol → CMP + 2 H+ + phosphatidylserine didodecanoyl  (cytosol)
   Genes: 2578

92. Phosphatidylserine decarboxylase (n-C12:0), EC 4.1.1.65
   2 H+ + phosphatidylserine didodecanoyl → CO2 + phosphatidylethanolamine didodecanoyl  (cytosol)
   Genes: 480

93. isopentadecanoyl-CDPdiacylglycerol-serine O-phosphatidyltransferase, EC 2.7.8.8
   L-Serine + CDP-1,2-diisopentadecanoylglycerol → CMP + 2 H+ + Diisopentadecanoylphosphatidylserine  (cytosol)
   Genes: 2578

94. isopentadecanoyl-phosphatidylserine decarboxylase, EC 4.1.1.65
   2 H+ + Diisopentadecanoylphosphatidylserine → CO2 + Diisopentadecanoylphosphatidylethanolamine  (cytosol)
   Genes: 480

95. isoheptadecanoyl-CDPdiacylglycerol-serine O-phosphatidyltransferase, EC 2.7.8.8
   L-Serine + CDP-1,2-diisoheptadecanoylglycerol → CMP + 2 H+ + Diisoheptadecanoylphosphatidylserine  (cytosol)
   Genes: 2578

96. isoheptadecanoyl-phosphatidylserine decarboxylase, EC 4.1.1.65
   2 H+ + Diisoheptadecanoylphosphatidylserine → CO2 + Diisoheptadecanoylphosphatidylethanolamine  (cytosol)
   Genes: 480

97. Phosphatidylserine syntase (n-C14:1), EC 2.7.8.8
   L-Serine + CDP-1,2-ditetradec-7-enoylglycerol → CMP + 2 H+ + phosphatidylserine ditetradec-7-enoyl  (cytosol)
   Genes: 2578

98. Phosphatidylserine decarboxylase (n-C14:1), EC 4.1.1.65
   2 H+ + phosphatidylserine ditetradec-7-enoyl → CO2 + phosphatidylethanolamine ditetradec-7-enoyl  (cytosol)
   Genes: 480

99. Phosphatidylserine syntase (n-C16:0), EC 2.7.8.8
   L-Serine + CDP-1,2-dihexadecanoylglycerol → CMP + 2 H+ + phosphatidylserine dihexadecanoyl  (cytosol)
   Genes: 2578

100. Phosphatidylserine decarboxylase (n-C16:0), EC 4.1.1.65
   2 H+ + phosphatidylserine dihexadecanoyl → CO2 + phosphatidylethanolamine dihexadecanoyl  (cytosol)
   Genes: 480

101. Protein synthesis (B. subtilis)
   0.388589 L-Glutamate + 0.904338 Glycine + 0.759012 L-Alanine + 0.506271 L-Lysine + 0.356206 L-Aspartate + 0.437557 L-Arginine + 0.388589 L-Glutamine + 0.318295 L-Serine + 0.226677 L-Methionine + 0.0837204 L-Tryptophan + 0.274066 L-Phenylalanine + 0.21404 L-Tyrosine + 0.135058 L-Cysteine + 0.665814 L-Leucine + 0.140587 L-Histidine + 0.326983 L-Proline + 0.356206 L-Asparagine + 0.624744 L-Valine + 0.374372 L-Threonine + 0.428869 L-Isoleucine ⇌ Protein + 7.91 H2O  (cytosol)
   Genes: (2689 and 1182 and 2406 and 5 and 3696 and 2415 and 3614 and 369 and 561 and 3474 and 3476 and 978 and 716 and 3479 and 1541 and 1538 and 3471 and 793 and 1289 and 373 and 1660 and 1540 and 370 and 365 and 792 and 366 and 3090 and 3045 and 1159 and 3482 and 4011 and 3695 and 424 and 368 and 3480 and 2652 and 3473 and 1271 and 367 and 1780 and 51 and 1100 and 372 and 18 and 2655 and 375 and 1268 and 3615 and 3477 and 6 and 1327 and 3478 and 3697 and 3609 and 1572 and 1702 and 3475 and 3467 and 3469 and 1354 and 3546 and 50 and 3610 and 1571 and 3470 and 371 and 2091 and 374 and 560 and 3481) or 994 or 1445 or 3616 or 3613

102. anteisoheptadecanoyl-glycerol-3-phosphate O-acyltransferase, EC 2.3.1.15
   Glycerol-3-phosphate + fa12coa → CoA + 1-anteisoheptadecanoyl-sn-glycerol 3-phosphate  (cytosol)
   Genes: 3918

103. glycerol-3-phosphate: acyl-coa acyltransferase (16:0), EC 2.3.1.15
   H+ + Glycerol-3-phosphate + Palmitoyl-CoA → CoA + 1-hexadecanoyl-sn-glycerol 3-phosphate  (cytosol)
   Genes: 3918

104. anteisoheptadecanoyl-CDPdiacylglycerol:sn-glycerol-3-phosphate 3-phosphatidyltransferase, EC 2.7.8.5
   Glycerol-3-phosphate + CDP-1,2-dianteisoheptadecanoylglycerol ⇌ CMP + Dianteisoheptadecanoylphosphatidylglycerophosphate  (cytosol)
   Genes: 2069

105. anteisoheptadecanoyl-Phosphatidylglycerophosphate phosphohydrolase, EC 3.1.3.27
   H2O + Dianteisoheptadecanoylphosphatidylglycerophosphate → Phosphate + H+ + Dianteisoheptadecanoylphosphatidylglycerol  (cytosol)
   Genes: 2604

106. isoheptadecanoyl-CDPdiacylglycerol:sn-glycerol-3-phosphate 3-phosphatidyltransferase, EC 2.7.8.5
   Glycerol-3-phosphate + CDP-1,2-diisoheptadecanoylglycerol ⇌ CMP + Diisoheptadecanoylphosphatidylglycerophosphate  (cytosol)
   Genes: 2069

107. isoheptadecanoyl-Phosphatidylglycerophosphate phosphohydrolase, EC 3.1.3.27
   H2O + Diisoheptadecanoylphosphatidylglycerophosphate → Phosphate + H+ + Diisoheptadecanoylphosphatidylglycerol  (cytosol)
   Genes: 2604

108. glycerol-3-phosphate acyltransferase (C16:0), EC 2.3.1.15
   2 H+ + Glycerol-3-phosphate + Palmitoyl-ACP → ACP + 1-hexadecanoyl-sn-glycerol 3-phosphate  (cytosol)
   Genes: 3918 or 1665

109. Lysophospholipase L1 (2-acylglycerophosphotidate, n-C16:1) (periplasm), EC 3.1.1.5
   H2O + 1-hexadec-9-enoyl-sn-glycerol 3-phosphate ⇌ 2 H+ + Glycerol-3-phosphate + hexadecenoate  (cytosol)
   Genes: 465 or 1262 or 2939

110. isotetradecanoyl-CDPdiacylglycerol:sn-glycerol-3-phosphate 3-phosphatidyltransferase, EC 2.7.8.5
   Glycerol-3-phosphate + CDP-1,2-diisotetradecanoylglycerol ⇌ CMP + Diisotetradecanoylphosphatidylglycerophosphate  (cytosol)
   Genes: 2069

111. isotetradecanoyl-Phosphatidylglycerophosphate phosphohydrolase, EC 3.1.3.27
   H2O + Diisotetradecanoylphosphatidylglycerophosphate → Phosphate + H+ + Diisotetradecanoylphosphatidylglycerol  (cytosol)
   Genes: 2604

112. Phosphatidylglycerol synthase (n-C12:0), EC 2.7.8.5
   Glycerol-3-phosphate + CDP-1,2-didodecanoylglycerol ⇌ CMP + Phosphatidylglycerophosphate didodecanoyl  (cytosol)
   Genes: 2069

113. phosphatidylglycerol phosphate phosphatase (n-C14:0), EC 3.1.3.27
   H2O + Phosphatidylglycerophosphate didodecanoyl → Phosphate + H+ + Phosphatidylglycerol didodecanoyl  (cytosol)
   Genes: 2604

114. Phosphatidylglycerol synthase (n-C16:1), EC 2.7.8.5
   Glycerol-3-phosphate + CDP-1,2-dihexadec-9-enoylglycerol ⇌ CMP + Phosphatidylglycerophosphate dihexadec-9-enoyl  (cytosol)
   Genes: 2069

115. phosphatidylglycerol phosphate phosphatase (n-C16:1), EC 3.1.3.27
   H2O + Phosphatidylglycerophosphate dihexadec-9-enoyl → Phosphate + H+ + Phosphatidylglycerol dihexadec-9-enoyl  (cytosol)
   Genes: 2604

116. Lysophospholipase L1 (2-acylglycerophosphoglycerol, n-C16:1) (periplasm), EC 3.1.1.5
   H2O + 1-Acyl-sn-glycero-3-phosphoglycerol hexadec-9-enoyl ⇌ H+ + Glycerophosphoglycerol + hexadecenoate  (cytosol)
   Genes: 465 or 1262 or 2939

117. Glycerophosphodiester phosphodiesterase (Glycerophosphoglycerol), EC 3.1.4.46
   H2O + Glycerophosphoglycerol → H+ + Glycerol-3-phosphate + Glycerol  (cytosol)
   Genes: 478

118. Lysophospholipase L2 (2-acylglycerophosphoglycerol, n-C12:0), EC 3.1.1.5
   H2O + 2-Acyl-sn-glycero-3-phosphoglycerol dodecanoyl ⇌ H+ + ddca + Glycerophosphoglycerol  (cytosol)
   Genes: 465 or 1262 or 2939

119. Lysophospholipase L1 (2-acylglycerophosphoethanolamine, n-C12:0) (periplasm), EC 3.1.1.5
   H2O + 1-Acyl-sn-glycero-3-phosphoethanolamine dodecanoyl ⇌ H+ + Glycerophosphoethanolamine + ddca  (cytosol)
   Genes: 465 or 1262 or 2939

120. Lysophospholipase L2 (2-acylglycerophosphoethanolamine, n-C18:1), EC 3.1.1.5
   H2O + 2-Acyl-sn-glycero-3-phosphoethanolamine octadec-11-enoyl ⇌ H+ + Glycerophosphoethanolamine + octadecenoate  (cytosol)
   Genes: 465 or 1262 or 2939

121. Lysophospholipase L2 (2-acylglycerophosphoethanolamine, n-C18:0), EC 3.1.1.5
   H2O + 2-Acyl-sn-glycero-3-phosphoethanolamine (n-C18:0) ⇌ H+ + Glycerophosphoethanolamine + ocdca  (cytosol)
   Genes: 465 or 1262 or 2939

122. Lysophospholipase L1 (2-acylglycerophosphoethanolamine, n-C14:0) (periplasm), EC 3.1.1.5
   H2O + 1-Acyl-sn-glycero-3-phosphoethanolamine tetradecanoyl ⇌ H+ + Glycerophosphoethanolamine + Myristic acid  (cytosol)
   Genes: 465 or 1262 or 2939

123. Lysophospholipase L1 (2-acylglycerophosphoethanolamine, n-C16:0) (periplasm), EC 3.1.1.5
   H2O + 1-Acyl-sn-glycero-3-phosphoethanolamine hexadecanoyl ⇌ H+ + Palmitate + Glycerophosphoethanolamine  (cytosol)
   Genes: 465 or 1262 or 2939

124. Lysophospholipase L1 (2-acylglycerophosphoglycerol, n-C16:0) (periplasm), EC 3.1.1.5
   H2O + 1-Acyl-sn-glycero-3-phosphoglycerol hexadecanoyl ⇌ H+ + Palmitate + Glycerophosphoglycerol  (cytosol)
   Genes: 465 or 1262 or 2939

125. Lysophospholipase L1 (2-acylglycerophosphoglycerol, n-C18:0) (periplasm), EC 3.1.1.5
   H2O + 1-Acyl-sn-glycero-3-phosphoglycerol octadecanoyl ⇌ H+ + ocdca + Glycerophosphoglycerol  (cytosol)
   Genes: 465 or 1262 or 2939

126. Phospholipase A1 (phosphatidate, n-C18:0) (periplasm), EC 3.1.1.32
   H2O + 1,2-dioctadecanoyl-sn-glycerol 3-phosphate ⇌ H+ + ocdca + 2-octadecanoyl-sn-glycerol 3-phosphate  (cytosol)
   Genes: 2676

127. Lysophospholipase L2 (2-acylglycerophosphoglycerol, n-C18:0), EC 3.1.1.5
   H2O + 2-Acyl-sn-glycero-3-phosphoglycerol octadecanoyl ⇌ H+ + ocdca + Glycerophosphoglycerol  (cytosol)
   Genes: 465 or 1262 or 2939

128. Lysophospholipase L1 (2-acylglycerophosphoglycerol, n-C14:1) (periplasm), EC 3.1.1.5
   H2O + 1-Acyl-sn-glycero-3-phosphoglycerol tetradec-7-enoyl ⇌ H+ + Glycerophosphoglycerol + tetradecenoate  (cytosol)
   Genes: 465 or 1262 or 2939

129. Lysophospholipase L2 (2-acylglycerophosphoglycerol, n-C14:0), EC 3.1.1.5
   H2O + 2-Acyl-sn-glycero-3-phosphoglycerol tetradecanoyl ⇌ H+ + Glycerophosphoglycerol + Myristic acid  (cytosol)
   Genes: 465 or 1262 or 2939

130. Lysophospholipase L2 (2-acylglycerophosphoglycerol, n-C18:1), EC 3.1.1.5
   H2O + 2-Acyl-sn-glycero-3-phosphoglycerol octadec-11-enoyl ⇌ H+ + Glycerophosphoglycerol + octadecenoate  (cytosol)
   Genes: 465 or 1262 or 2939

131. Lysophospholipase L1 (2-acylglycerophosphoglycerol, n-C12:0) (periplasm), EC 3.1.1.5
   H2O + 1-Acyl-sn-glycero-3-phosphoglycerol dodecanoyl ⇌ H+ + ddca + Glycerophosphoglycerol  (cytosol)
   Genes: 465 or 1262 or 2939

132. Lysophospholipase L1 (2-acylglycerophosphoglycerol, n-C14:0) (periplasm), EC 3.1.1.5
   H2O + 1-Acyl-sn-glycero-3-phosphoglycerol tetradecanoyl ⇌ H+ + Glycerophosphoglycerol + Myristic acid  (cytosol)
   Genes: 465 or 1262 or 2939

133. Lysophospholipase L1 (2-acylglycerophosphoglycerol, n-C18:1) (periplasm), EC 3.1.1.5
   H2O + 1-Acyl-sn-glycero-3-phosphoglycerol octadec-11-enoyl ⇌ H+ + Glycerophosphoglycerol + octadecenoate  (cytosol)
   Genes: 465 or 1262 or 2939

134. Lysophospholipase L2 (2-acylglycerophosphoglycerol, n-C16:1), EC 3.1.1.5
   H2O + 2-Acyl-sn-glycero-3-phosphoglycerol hexadec-9-enoyl ⇌ H+ + Glycerophosphoglycerol + hexadecenoate  (cytosol)
   Genes: 465 or 1262 or 2939

135. fatty-acid--CoA ligase (hexadecenoate), peroxisomal
   ATP + CoA + hexadecenoate → PPi + AMP + Hexadecenoyl-CoA  (cytosol)
   Genes: 2502 or 3251 or 2279 or 2454 or 744 or 2455 or 781

136. Lysophospholipase L2 (2-acylglycerophosphoethanolamine, n-C16:1), EC 3.1.1.5
   H2O + 2-Acyl-sn-glycero-3-phosphoethanolamine hexadec-9-enoyl ⇌ H+ + Glycerophosphoethanolamine + hexadecenoate  (cytosol)
   Genes: 465 or 1262 or 2939

137. Lysophospholipase L1 (2-acylglycerophosphoethanolamine, n-C14:1) (periplasm), EC 3.1.1.5
   H2O + 1-Acyl-sn-glycero-3-phosphoethanolamine tetradec-7-enoyl ⇌ H+ + Glycerophosphoethanolamine + tetradecenoate  (cytosol)
   Genes: 465 or 1262 or 2939

138. fatty-acid--CoA ligase (octadecenoate)
   ATP + CoA + octadecenoate → PPi + AMP + Octadecenoyl-CoA  (cytosol)
   Genes: 2502 or 3251 or 2279 or 2454 or 744 or 2455 or 781

139. aminopeptidase, EC 3.4.13.18
   H2O + gly-asp-L ⇌ Glycine + L-Aspartate  (cytosol)
   Genes: 1614 or 1614 or 3567 or 2371 or 1948 or 977 or 3092 or 3178

140. Gly-Phe aminopeptidase, EC 3.4.11.2
   H2O + Gly-Phe ⇌ Glycine + L-Phenylalanine  (cytosol)
   Genes: 1614 or 1614 or 3567 or 2371 or 1948 or 977 or 3092 or 3178

141. aminopeptidase, EC 3.4.13.18
   H2O + L-alanylglycine ⇌ Glycine + L-Alanine  (cytosol)
   Genes: 1614 or 1614 or 3567 or 2371 or 1948 or 977 or 3092 or 3178

142. Gly-Try aminopeptidase, EC 3.4.11.2
   H2O + Gly-Tyr ⇌ Glycine + L-Tyrosine  (cytosol)
   Genes: 1614 or 1614 or 3567 or 2371 or 1948 or 977 or 3092 or 3178

143. aminopeptidase, EC 3.4.13.18
   H2O + Gly-Gln ⇌ Glycine + L-Glutamine  (cytosol)
   Genes: 1614 or 1614 or 3567 or 2371 or 1948 or 977 or 3092 or 3178

144. Gly-Cys aminopeptidase, EC 3.4.11.2
   H2O + Gly-Cys ⇌ Glycine + L-Cysteine  (cytosol)
   Genes: 1614 or 1614 or 3567 or 2371 or 1948 or 977 or 3092 or 3178

145. methionyl aminopeptidase
   H2O + gly-glu-L ⇌ L-Glutamate + Glycine  (cytosol)
   Genes: 1614 or 1614 or 3567 or 2371 or 1948 or 977 or 3092 or 3178